Pathway: Homologous recombination - Hydrogenophaga sp. YM1
KEGG pathway hyy03440
Organism: Hydrogenophaga sp. YM1 (Prokaryotes > Bacteria > Betaproteobacteria > Hydrogenophaga)
The steps and any description are KEGG's general ones. This genome's genes are matched to them by orthology.
Class: Genetic Information Processing > Replication and repair

## Genes
* recJ (JNX00_16495): (GenBank) single-stranded-DNA-specific exonuclease RecJ [K07462; EC 3.1.-.-]
* ssb (JNX00_19410): (GenBank) single-stranded DNA-binding protein [K03111]
* recO (JNX00_15875): (GenBank) DNA repair protein RecO [K03584]
* recR (JNX00_09560): (GenBank) recombination protein RecR [K06187]
* recA (JNX00_22030): (GenBank) recombinase RecA [K03553]
* polA (JNX00_06775): (GenBank) DNA polymerase I [K02335; EC 2.7.7.7]
* ruvA (JNX00_03175): (GenBank) Holliday junction branch migration protein RuvA [K03550]
* ruvB (JNX00_03180): (GenBank) Holliday junction branch migration DNA helicase RuvB [K03551; EC 5.6.2.4]
* ruvC (JNX00_05265): (GenBank) crossover junction endodeoxyribonuclease RuvC [K01159; EC 3.1.21.10]
* recG (JNX00_19080): (GenBank) ATP-dependent DNA helicase RecG [K03655; EC 5.6.2.4]
* dnaE (JNX00_08780): (GenBank) DNA polymerase III subunit alpha [K02337; EC 2.7.7.7]
* JNX00_00010: DNA polymerase III subunit beta [K02338; EC 2.7.7.7]
* dnaX (JNX00_09550): (GenBank) DNA polymerase III subunit gamma/tau [K02343; EC 2.7.7.7]
* JNX00_21500: DNA polymerase III subunit delta [K02340; EC 2.7.7.7]
* JNX00_12420: DNA polymerase III subunit delta' [K02341; EC 2.7.7.7]
* JNX00_04570: 3'-5' exonuclease [K02342; EC 2.7.7.7]
* dnaQ (JNX00_14965): (GenBank) DNA polymerase III subunit epsilon [K02342; EC 2.7.7.7]
* JNX00_14430: DNA polymerase III subunit chi [K02339; EC 2.7.7.7]
* priA (JNX00_02580): (GenBank) primosomal protein N' [K04066; EC 5.6.2.4]
* priB (JNX00_10155): (GenBank) primosomal replication protein N [K02686]
